Gut microbiome atlas model msp_0593: Nicotinate and nicotinamide metabolism
Organism: Bacteroidales bacterium CIM:MAG 858 (metagenomic species pangenome msp_0593)
18 reactions.
The model file names no subsystems; reactions are grouped by the subsystem or pathway that their identifiers have in BiGG, VMH, KEGG or MetaCyc, so a group may be only a fragment of its pathway.

1. NAD+ phosphohydrolase (rxn00076), EC 3.6.1.22, 3.6.1.9
   H2O + NAD => AMP + Nicotinamide ribonucleotide  (cytosol)

2. ATP:nicotinamide-nucleotide adenylyltransferase (rxn00105), EC 2.7.7.1, 2.7.7.18
   ATP + Nicotinamide ribonucleotide <=> NAD + PPi  (cytosol)

3. Nicotinamide-D-ribonucleotide amidohydrolase (rxn01669), EC 3.5.1.42
   H2O + Nicotinamide ribonucleotide => NH3 + Nicotinate ribonucleotide  (cytosol)

4. Nicotinate D-ribonucleotide:pyrophosphate phosphoribosyltransferase (rxn01265), EC 2.4.2.11
   PPi + Nicotinate ribonucleotide <=> H+ + PRPP + Niacin  (cytosol)

5. Nicotinate-nucleotide:pyrophosphate phosphoribosyltransferase (rxn02402), EC 2.4.2.19
   CO2 + PPi + Nicotinate ribonucleotide <=> 2 H+ + PRPP + Quinolinate  (cytosol)

6. Nicotinate D-ribonucleoside:orthophosphate ribosyltransferase (rxn01647), EC 2.4.2.1
   Phosphate + Nicotinate D-ribonucleoside <=> Niacin + Ribose 1-phosphate  (cytosol)

7. N-Ribosylnicotinamide:orthophosphate ribosyltransferase (rxn01646), EC 2.4.2.1
   Phosphate + N-Ribosylnicotinamide <=> Nicotinamide + Ribose 1-phosphate  (cytosol)

8. Nicotinamide amidohydrolase (rxn00938), EC 3.5.1.19
   H2O + Nicotinamide => NH3 + Niacin  (cytosol)

9. ATP:nicotinamide-nucleotide adenylyltransferase (rxn02155), EC 2.7.7.1, 2.7.7.18
   ATP + Nicotinate ribonucleotide <=> PPi + Deamido-NAD  (cytosol)

10. Deamido-NAD+:L-glutamine amido-ligase (AMP-forming) (rxn00190), EC 6.3.5.1
   H2O + ATP + L-Glutamine + Deamido-NAD => NAD + PPi + AMP + L-Glutamate  (cytosol)

11. Deamino-NAD+ nucleotidohydrolase (rxn02154), EC 3.6.1.9, 3.6.1.22
   H2O + Deamido-NAD => AMP + Nicotinate ribonucleotide  (cytosol)

12. Nicotinate D-ribonucleotide phosphohydrolase (rxn02400), EC 3.1.3.5
   H2O + Nicotinate ribonucleotide => Phosphate + H+ + Nicotinate D-ribonucleoside  (cytosol)

13. Nicotinamide ribonucleotide phosphohydrolase (rxn01670), EC 3.1.3.5
   H2O + Nicotinamide ribonucleotide => Phosphate + H+ + N-Ribosylnicotinamide  (cytosol)

14. ATP:NAD+ 2'-phosphotransferase (rxn00077), EC 2.7.1.23
   ATP + NAD => NADP + ADP  (cytosol)

15. L-aspartate oxidase (rxn00338), EC 1.4.3.16
   O2 + L-Aspartate => H2O2 + H+ + Iminoaspartate  (cytosol)

16. quinolinate synthase (rxn02988), EC 2.5.1.72
   Glycerone-phosphate + Iminoaspartate => 2 H2O + Phosphate + H+ + Quinolinate  (cytosol)

17. nicotinate:NADP+ 6-oxidoreductase (hydroxylating) (rxn01261), EC 1.17.1.5
   NADPH + H+ + 6-Hydroxynicotinate => H2O + NADP + Niacin  (cytosol)

18. Pyrazinamidase (rxn02523), EC 3.5.1.-
   H2O + Maleamate => NH3 + Maleate  (cytosol)